Pathway: Biosynthesis of various siderophores - Shewanella baltica OS185
KEGG pathway sbm00975
Organism: Shewanella baltica OS185 (Prokaryotes > Bacteria > other Gammaproteobacteria > Shewanella)
Derived from the reference map by orthology, which does not show that the pathway is active here.
Class: Metabolism > Biosynthesis of other secondary metabolites

## Reactions
- ATP + 2 N1-Hydroxy-N1-succinylputrescine <=> AMP + Diphosphate + Pre-putrebactin (R13315, EC 6.3.2.63). Catalysed by putrebactin synthase: Shew185_2732.
- Cadaverine + FADH2 + Oxygen <=> N-Hydroxycadaverine + FAD + H2O (R13598, EC 1.14.13.-). Catalysed by putrescine/cadaverine/1,3-diaminopropane N-hydroxylase: Shew185_2730.

## Other genes on the map
- Shew185_2731: conserved hypothetical protein [K28697; EC 2.3.1.-]

## Modules complete in this genome
- Putrebactin biosynthesis, putrescine => putrebactin (M01055)
